Fructose and mannose metabolism in Nitrobacter hamburgensis (strain X14 / DSM 10229)
Subsystem of Path2Models BMID000000141652, a genome-scale metabolic model of Nitrobacter hamburgensis (strain X14 / DSM 10229). It holds 15 reactions and 25 genes.
The model assigns no subsystems; reactions are grouped by the KEGG pathway of their KEGG reaction, so a group may be only a fragment of its pathway. Arrows are two-way because the pipeline did not curate directions.

- D-fructofuranose 1,6-bisphosphate(4-) <=> D-glyceraldehyde 3-phosphate + glycerone phosphate in the intracellular. D-fructose-1,6-bisphosphate D-glyceraldehyde-3-phosphate-lyase (glycerone-phosphate-forming) (EC 4.1.2.13), encoded by Nham_3534 or Nham_3752 or Nham_4048 or MetaCyc_GHP7_3590_MONOMER or MetaCyc_GHP7_3813_MONOMER or MetaCyc_GHP7_4114_MONOMER.
- glycerone phosphate <=> D-glyceraldehyde 3-phosphate in the intracellular. D-glyceraldehyde-3-phosphate aldose-ketose-isomerase (EC 5.3.1.1), encoded by Nham_1736 or MetaCyc_GHP7_1763_MONOMER.
- D-glyceraldehyde + glycerone phosphate <=> D-fructofuranose 1-phosphate(2-) in the intracellular. D-Fructose 1-phosphate D-glyceraldehyde-3-phosphate-lyase (EC 4.1.2.13), encoded by Nham_3534 or Nham_3752 or Nham_4048 or MetaCyc_GHP7_3590_MONOMER or MetaCyc_GHP7_3813_MONOMER or MetaCyc_GHP7_4114_MONOMER.
- H(+) + D-fructofuranose 1,6-bisphosphate(4-) + ADP <=> ATP + beta-D-fructofuranose 6-phosphate(2-) in the intracellular. ATP:D-fructose-6-phosphate 1-phosphotransferase (EC 2.7.1.11), encoded by Nham_0911 or Nham_2308 or Nham_3754 or Nham_4046 or MetaCyc_GHP7_930_MONOMER.
- H2O + D-fructofuranose 1,6-bisphosphate(4-) <=> beta-D-fructofuranose 6-phosphate(2-) + phosphate in the intracellular. D-Fructose-1,6-bisphosphate 1-phosphohydrolase (EC 3.1.3.11), encoded by Nham_2308 or Nham_3754 or Nham_4046 or Nham_0911 or MetaCyc_GHP7_2348_MONOMER or MetaCyc_GHP7_3815_MONOMER or MetaCyc_GHP7_4112_MONOMER.
- beta-D-fructofuranose 6-phosphate(2-) <=> D-mannopyranose 6-phosphate(2-) in the intracellular. D-mannose-6-phosphate aldose-ketose-isomerase (EC 5.3.1.8), encoded by Nham_1303.
- 2 H(+) + D-mannopyranose 6-phosphate(2-) + Protein histidine <=> D-mannopyranose + Protein N(pi)-phospho-L-histidine in the intracellular. Protein-N(pai)-phosphohistidine:sugar N(pai)-phosphotransferase (EC 2.7.1.69), encoded by Nham_0440.
- H(+) + D-mannopyranose 6-phosphate(2-) + ADP <=> D-mannopyranose + ATP in the intracellular. ATP:D-mannose 6-phosphotransferase (EC 2.7.1.1, 2.7.1.7), encoded by Nham_0440.
- alpha-D-mannose 1-phosphate(2-) <=> D-mannopyranose 6-phosphate(2-) in the intracellular. D-mannose 6-phosphate 1,6-phosphomutase (EC 5.4.2.8), encoded by Nham_0458.
- H(+) + D-fructofuranose 1,6-bisphosphate(4-) + phosphate <=> diphosphate(3-) + beta-D-fructofuranose 6-phosphate(2-) in the intracellular. diphosphate:D-fructose-6-phosphate 1-phosphotransferase (EC 2.7.1.90), encoded by Nham_0911 or Nham_2308 or Nham_3754 or Nham_4046.
- H(+) + GTP + alpha-D-mannose 1-phosphate(2-) <=> diphosphate(3-) + GDP-alpha-D-mannose in the intracellular. GTP:alpha-D-mannose-1-phosphate guanylyltransferase (EC 2.7.7.13), encoded by Nham_1303 or Nham_2782.
- H2O + GDP-4-dehydro-6-deoxy-alpha-D-mannose(2-) <=> GDP-alpha-D-mannose in the intracellular. GDP-mannose 4,6-hydro-lyase (GDP-4-dehydro-6-deoxy-D-mannose-forming) (EC 4.2.1.47), encoded by Nham_2780 or MetaCyc_GHP7_2827_MONOMER.
- H(+) + GDP-alpha-D-mannose + phosphate <=> H(+) + GDP(2-) + alpha-D-mannose 1-phosphate(2-) in the intracellular. GDP:D-mannose-1-phosphate guanylyltransferase (EC 2.7.7.22), encoded by Nham_1303 or Nham_2782 or MetaCyc_GHP7_1324_MONOMER or MetaCyc_GHP7_2829_MONOMER.
- H2O + 2 NAD(+) + GDP-alpha-D-mannose <=> 3 H(+) + 2 NADH(2-) + GDP-D-mannuronate in the intracellular. GDP-D-mannose:NAD+ 6-oxidoreductase (EC 1.1.1.132), encoded by MetaCyc_GHP7_3093_MONOMER.
- L-rhamnofuranose <=> L-rhamnopyranose in the intracellular. R02438, no gene assigned.